# Butanoate metabolism - Nostoc sp. UHCC 0302
KEGG pathway nosz00650
Organism: Nostoc sp. UHCC 0302 (Prokaryotes > Bacteria > Cyanobacteriota > Nostoc)
Genes are placed on KEGG's reference pathway by orthology. The organism may not use every step.
Only part of this genome's gene assignments is listed here.
Class: Metabolism > Carbohydrate metabolism

## Reactions
- Succinate <=> Fumarate. Quinone + Succinate <=> Hydroquinone + Fumarate (R02164, EC 1.3.5.1). Catalysed by succinate dehydrogenase iron-sulfur subunit: WKK05_30225.
- Pyruvate => (S)-2-Acetolactate. (S)-2-Acetolactate + CO2 <=> 2 Pyruvate (R00226, EC 2.2.1.6). Catalysed by acetolactate synthase I/III small subunit: ilvN (WKK05_27765).
- Pyruvate => Acetyl-CoA. 2 Reduced ferredoxin + Acetyl-CoA + CO2 + 2 H+ <=> 2 Oxidized ferredoxin + Pyruvate + CoA (R01196, EC 1.2.7.1). Catalysed by pyruvate-ferredoxin/flavodoxin oxidoreductase: nifJ (WKK05_08520), nifJ (WKK05_18125).
